AGORA2 Helicobacter pylori Hp P 13: Galactose metabolism
Organism: Helicobacter pylori Hp P 13
4 reactions and 8 genes.
Reactions are grouped by the subsystem they have in other AGORA2 strains.

- 2-Dehydro-3-deoxy-D-galactonate 6-phosphate <=> Glyceraldehyde 3-phosphate + Pyruvate in the cytoplasm. 2-dehydro-3-deoxy-6-phosphogalactonate aldolase (EC 4.1.2.21), encoded by DV49_RS10695 or WP_000850845.1 or DV49_RS07935.
- D-Glucose 1-phosphate + H+ + UTP <=> Diphosphate + UDPglucose in the cytoplasm. UTP-Glucose-1-Phosphate Uridylyltransferase (EC 2.7.7.9), encoded by WP_000591518.1 or DV49_RS07130.
- UDPglucose <=> UDP-D-galactose(2-) in the cytoplasm. UDPglucose 4-Epimerase (EC 5.1.3.2), encoded by DV49_RS05870 or WP_001186056.1.
- 1,4-Lactone + H2O <=> 4-Hydroxyacid + H+ in the cytoplasm. 1,4-Lactone hydroxyacylhydrolase, encoded by WP_000174018.1.